Thiamine metabolism in an organism or community that the file does not name
Subsystem of iMF721_SMBL3FBC2 (mfondi/CDKL5_recombinant_production), a genome-scale metabolic model of an organism or community that the file does not name. It holds 6 reactions and 4 genes.
The model file names no subsystems; reactions are grouped by the subsystem or pathway that their identifiers have in BiGG, VMH, KEGG or MetaCyc, so a group may be only a fragment of its pathway.

reaction | equation | compartment | EC | gene rule | PMID
1-Deoxy-D-xylulose-5-phosphate pyruvate-lyase (carboxylating) | Pyruvate + H+ + Glyceraldehyde3-phosphate → CO2 + 1-deoxy-D-xylulose5-phosphate | cytosol | 2.2.1.7 | PSHA_RS11655 | -
glycine oxidase | Glycine → 3 H+ + Iminoglycine | cytosol | 1.4.3.19 | PSHA_RS02330 | -
ATP:4-amino-5-hydroxymethyl-2-methylpyrimidine 5-phosphotransferase | ATP + Toxopyrimidine ⇌ ADP + 4-Amino-5-phosphomethyl-2-methylpyrimidine | cytosol | 2.7.1.49 | PSHA_RS02345 | -
ATP:4-amino-2-methyl-5-phosphomethylpyrimidine phosphotransferase | ATP + 4-Amino-5-phosphomethyl-2-methylpyrimidine ⇌ ADP + 4-Amino-2-methyl-5-diphosphomethylpyrimidine | cytosol | 2.7.4.7 | PSHA_RS02345 | -
2-Methyl-4-amino-5-hydroxymethylpyrimidine-diphosphate:4-methyl-5- | H+ + 4-Methyl-5--2-phosphoethyl-thiazole + 4-Amino-2-methyl-5-diphosphomethylpyrimidine ⇌ PPi + Thiamine phosphate | cytosol | 2.5.1.3 | PSHA_RS02345 | -
ATP:thiamin-phosphate phosphotransferase | ATP + Thiamine phosphate ⇌ ADP + TPP | cytosol | 2.7.4.16 | PSHA_RS11670 | -

Genes: PSHA_RS11655, PSHA_RS02330, PSHA_RS11670, PSHA_RS02345